Inositol phosphate metabolism in an organism or community that the file does not name
Subsystem of AspWSBS2006 (maureencarey/paradigm), a genome-scale metabolic model of an organism or community that the file does not name. It holds 7 reactions and 9 genes.
The model file names no subsystems; reactions are grouped by the subsystem or pathway that their identifiers have in BiGG, VMH, KEGG or MetaCyc, so a group may be only a fragment of its pathway.

1. D-myo-Inositol 1,3,4,5-tetrakisphosphate 5-phosphohydrolase (MI1345PP)
   H2O + 1D myo Inositol 1 3 4 5 tetrakisphosphate => 1D-myo-Inositol 1,3,4-trisphosphate + Phosphate  (cytoplasm)
   Genes: A8A55_0461-t41_1-p1

2. D-myo-Inositol 1,3,4-trisphosphate 1-phosphohydrolase (MI134PP), EC 3.1.3.57
   H2O + 1D-myo-Inositol 1,3,4-trisphosphate => 1D-myo-Inositol 3,4-bisphosphate + Phosphate  (cytoplasm)
   Genes: A8A55_0061-t41_1-p1

3. D-myo-Inositol-1,4,5-trisphosphate 5-phosphohydrolase (MI145PP)
   H2O + 1D myo Inositol 1 4 5 trisphosphate => 1D-myo-Inositol 1,4-bisphosphate + Phosphate  (cytoplasm)
   Genes: A8A55_0461-t41_1-p1

4. D-myo-Inositol-1,4-bisphosphate 1-phosphohydrolase (MI14PP), EC 3.1.3.57
   H2O + 1D-myo-Inositol 1,4-bisphosphate => 1D-myo-Inositol 4-phosphate + Phosphate  (cytoplasm)
   Genes: A8A55_0061-t41_1-p1

5. Phosphatidylinositol-4,5-bisphosphate 5-phosphatase (PI45P5P_cho), EC 3.1.3.36
   H2O + Phosphatidylinositol 4,5-bisphosphate => 1-phosphatidyl-1D-myo-inositol 4-phosphate(3-) + Phosphate  (cytoplasm)
   Genes: A8A55_0214 or A8A55_0461

6. Phosphatidylinositol 3-kinase (PIK3_cho), EC 2.7.1.137, 2.7.1.154
   ATP + 1-phosphatidyl-1D-myo-inositol(1-) => ADP + H+ + 1-phosphatidyl-1D-myo-inositol 3-phosphate(3-)  (cytoplasm)
   Genes: A8A55_0997

7. Phosphatidylinositol 3-phosphate 5-kinase (PI3P5K_cho), EC 2.7.1.150
   ATP + 1-phosphatidyl-1D-myo-inositol 3-phosphate(3-) => ADP + H+ + 1-phosphatidyl-1D-myo-inositol 3,5-bisphosphate(5-)  (cytoplasm)
   Genes: A8A55_0067 or A8A55_0690 or A8A55_1930 or A8A55_2327